One subsystem of BO (cumbof/muODE), a genome-scale metabolic model of an organism or community that the file does not name: 4 reactions and 2 genes.

- Homocysteine + 5-Methyltetrahydropteroyltri-L-glutamate -> L-Methionine + Tetrahydropteroyltri-L-glutamate in the cytosol. 5-Methyltetrahydropteroyltri-L-glutamate:L-homocysteine S-methyltransferase (EC 2.1.1.14), no gene assigned. KEGG R04405; MetaNetX MNXR101555.
- H2O + ATP + L-Methionine -> H+ + Phosphate + PPi + S-Adenosyl-L-methionine in the cytosol. ATP:L-methionine S-adenosyltransferase (EC 2.5.1.6), encoded by CP012938_1_3239. KEGG R00177; MetaNetX MNXR101407.
- 5-Methyltetrahydropteroyltri-L-glutamate + Selenohomocysteine <-> Tetrahydropteroyltri-L-glutamate + Selenomethionine in the cytosol. 5-methyltetrahydropteroyltri-L-glutamate:L-selenohomocysteine Se-methyltransferase (EC 2.1.1.13), encoded by CP012938_1_72.
- H2O + ATP + Selenomethionine -> H+ + Phosphate + PPi + Se-Adenosylselenomethionine in the cytosol. ATP:L-selenomethione S-adenosyltransferase (EC 2.5.1.6), encoded by CP012938_1_3239. KEGG R04771; MetaNetX MNXR104321.

Genes: CP012938_1_3239, CP012938_1_72

Subsystem: S-adenosyl-L-methionine salvage I